One subsystem of panAcidaminococcus_sp_D21 (opencobra/cobratoolbox), a genome-scale metabolic model of Acidaminococcus intestini: 101 reactions and 106 genes.

1. Demand for ATP, Cytosolic
   ATP + Water => ADP + proton + hydrogenphosphate  (cytosol)

2. DNA replication
   => DNA replication  (cytosol)
   Genes: 563191.3.peg.1005 and 563191.3.peg.1083 and 563191.3.peg.1165 and 563191.3.peg.1342 and 563191.3.peg.1344 and 563191.3.peg.1462 and 563191.3.peg.1503 and 563191.3.peg.1550 and 563191.3.peg.1675 and 563191.3.peg.218 and 563191.3.peg.223 and 563191.3.peg.224 and 563191.3.peg.353 and 563191.3.peg.402 and 563191.3.peg.403 and 563191.3.peg.512 and 563191.3.peg.515 and 563191.3.peg.519 and 563191.3.peg.520 and 563191.3.peg.954

3. Protein biosynthesis
   => Protein biosynthesis  (cytosol)
   Genes: 563191.3.peg.1042 and 563191.3.peg.1063 and 563191.3.peg.1144 and 563191.3.peg.1145 and 563191.3.peg.1147 and 563191.3.peg.1170 and 563191.3.peg.1171 and 563191.3.peg.1284 and 563191.3.peg.1341 and 563191.3.peg.1343 and 563191.3.peg.1346 and 563191.3.peg.1356 and 563191.3.peg.1370 and 563191.3.peg.1501 and 563191.3.peg.1534 and 563191.3.peg.1621 and 563191.3.peg.1633 and 563191.3.peg.1638 and 563191.3.peg.1681 and 563191.3.peg.1727 and 563191.3.peg.1813 and 563191.3.peg.1814 and 563191.3.peg.1854 and 563191.3.peg.1855 and 563191.3.peg.1974 and 563191.3.peg.1975 and 563191.3.peg.198 and 563191.3.peg.2099 and 563191.3.peg.2102 and 563191.3.peg.2103 and 563191.3.peg.2104 and 563191.3.peg.258 and 563191.3.peg.264 and 563191.3.peg.267 and 563191.3.peg.268 and 563191.3.peg.270 and 563191.3.peg.297 and 563191.3.peg.335 and 563191.3.peg.356 and 563191.3.peg.496 and 563191.3.peg.498 and 563191.3.peg.500 and 563191.3.peg.501 and 563191.3.peg.502 and 563191.3.peg.505 and 563191.3.peg.506 and 563191.3.peg.530 and 563191.3.peg.568 and 563191.3.peg.588 and 563191.3.peg.784 and 563191.3.peg.921 and 563191.3.peg.923 and 563191.3.peg.924 and 563191.3.peg.925 and 563191.3.peg.926 and 563191.3.peg.930 and 563191.3.peg.931 and 563191.3.peg.932 and 563191.3.peg.933 and 563191.3.peg.934 and 563191.3.peg.935 and 563191.3.peg.936 and 563191.3.peg.937 and 563191.3.peg.938 and 563191.3.peg.939 and 563191.3.peg.940 and 563191.3.peg.941 and 563191.3.peg.942 and 563191.3.peg.943 and 563191.3.peg.944 and 563191.3.peg.945 and 563191.3.peg.946 and 563191.3.peg.947 and 563191.3.peg.948 and 563191.3.peg.949 and 563191.3.peg.950

4. RNA transcription
   => RNA transcription  (cytosol)
   Genes: 563191.3.peg.1360 and 563191.3.peg.1637 and 563191.3.peg.1698 and 563191.3.peg.1797 and 563191.3.peg.2061 and 563191.3.peg.492 and 563191.3.peg.493 and 563191.3.peg.792 and 563191.3.peg.922 and 563191.3.peg.953

Boundary reactions, cytosol, leaves the system: 4-Hydroxy-benzyl alcohol; Adenosylcobalamin; Biotin.

Boundary reactions, cytosol, both ways: 4,5-dihydroxy-2,3-pentanedione; Produced biomass.

Boundary reactions, extracellular space, both ways: 4-Aminobenzoate; L-cysteate(1-); Acetate; Acetaldehyde; Adenosylcobalamin; L-alanine; L-alanyl-L-aspartate; L-alanyl-L-histidine; Arbutin; L-arginine; Arsenobetaine; L-asparagine; L-aspartate; Biotin; Butyrate; butanesulfonate; calcium(2+); Cob(I)alamin; Cob(II)alamin; Cadmium; L-cysteinylglycine; Citrate; Chloride; Carbon dioxide; Co2+; chromate; crotonobetaine; Cu2+; L-cysteine; Dephospho-CoA; dTMP; ethanesulfonate; Ethanol; Fe2+; Fe3+; Formate; D-Fructose; gamma-butyrobetaine; L-glutamine; L-glutamate; Glutarate; Glycine; glycine betaine; proton; Hydrogen; Water; Hydrogen sulfide; hexanesulfonate; Hg2+; L-histidine; Hypoxanthine; L-isoleucine; Isethionic acid; potassium; D-lactate; L-leucine; L-lysine; D-Methionine; L-methionine; L-methionine-R-sulfoxide; L-Methionine Sulfoxide; magnesium; Mn2+; 3-(n-Morpholino)Propanesulfonic Acid; methanesulfonate; Sodium; Nicotinate; Ammonium; NMN; O2; Ornithine; Lead; hydrogenphosphate; (R)-Pantothenate; L-proline; Putrescine; Pyridoxal; Riboflavin; Salicin; L-serine; sulfate; Spermidine; Succinate; sulfoacetate; Taurine; Thymidine; L-tryptophan; uracil; Urea; L-valine; Xanthine; Zinc.

Genes: 563191.3.peg.1005, 563191.3.peg.1083, 563191.3.peg.1165, 563191.3.peg.1342, 563191.3.peg.1344, 563191.3.peg.1462, 563191.3.peg.1503, 563191.3.peg.1550, 563191.3.peg.1675, 563191.3.peg.218, 563191.3.peg.223, 563191.3.peg.224, 563191.3.peg.353, 563191.3.peg.402, 563191.3.peg.403, 563191.3.peg.512, 563191.3.peg.515, 563191.3.peg.519, 563191.3.peg.520, 563191.3.peg.954, 563191.3.peg.1042, 563191.3.peg.1063, 563191.3.peg.1144, 563191.3.peg.1145, 563191.3.peg.1147, 563191.3.peg.1170, 563191.3.peg.1171, 563191.3.peg.1284, 563191.3.peg.1341, 563191.3.peg.1343, 563191.3.peg.1346, 563191.3.peg.1356, 563191.3.peg.1370, 563191.3.peg.1501, 563191.3.peg.1534, 563191.3.peg.1621, 563191.3.peg.1633, 563191.3.peg.1638, 563191.3.peg.1681, 563191.3.peg.1727, 563191.3.peg.1813, 563191.3.peg.1814, 563191.3.peg.1854, 563191.3.peg.1855, 563191.3.peg.1974, 563191.3.peg.1975, 563191.3.peg.198, 563191.3.peg.2099, 563191.3.peg.2102, 563191.3.peg.2103, 563191.3.peg.2104, 563191.3.peg.258, 563191.3.peg.264, 563191.3.peg.267, 563191.3.peg.268, 563191.3.peg.270, 563191.3.peg.297, 563191.3.peg.335, 563191.3.peg.356, 563191.3.peg.496, 563191.3.peg.498, 563191.3.peg.500, 563191.3.peg.501, 563191.3.peg.502, 563191.3.peg.505, 563191.3.peg.506, 563191.3.peg.530, 563191.3.peg.568, 563191.3.peg.588, 563191.3.peg.784, 563191.3.peg.921, 563191.3.peg.923, 563191.3.peg.924, 563191.3.peg.925, 563191.3.peg.926, 563191.3.peg.930, 563191.3.peg.931, 563191.3.peg.932, 563191.3.peg.933, 563191.3.peg.934, 563191.3.peg.935, 563191.3.peg.936, 563191.3.peg.937, 563191.3.peg.938, 563191.3.peg.939, 563191.3.peg.940, 563191.3.peg.941, 563191.3.peg.942, 563191.3.peg.943, 563191.3.peg.944, 563191.3.peg.945, 563191.3.peg.946, 563191.3.peg.947, 563191.3.peg.948, 563191.3.peg.949, 563191.3.peg.950, 563191.3.peg.1360, 563191.3.peg.1637, 563191.3.peg.1698, 563191.3.peg.1797, 563191.3.peg.2061, 563191.3.peg.492, 563191.3.peg.493, 563191.3.peg.792, 563191.3.peg.922, 563191.3.peg.953

Subsystem: Exchange/demand reaction